AGORA2 Helicobacter pylori HP260BFii: Peptide metabolism
Organism: Helicobacter pylori HP260BFii
18 reactions and 3 genes.
Reactions are grouped by the subsystem they have in other AGORA2 strains.

1. Hydrolysis of L-alanyl-L-aspartate, EC 3.4.11.23
   L-alanyl-L-aspartate + Water ⇌ L-alanine + L-aspartate  (cytoplasm)
   Genes: WP_001954173.1 or HMPREF1451_RS05460 or HMPREF1451_RS05750

2. Hydrolysis of L-alanyl-L-glutamine, EC 3.4.11.23
   L-alanyl-L-glutamine + Water ⇌ L-alanine + L-glutamine  (cytoplasm)
   Genes: WP_001954173.1 or HMPREF1451_RS05460 or HMPREF1451_RS05750

3. Hydrolysis of L-alanyl-L-glutamate, EC 3.4.11.23
   L-alanyl-L-glutamate + Water ⇌ L-alanine + L-glutamate  (cytoplasm)
   Genes: WP_001954173.1 or HMPREF1451_RS05460 or HMPREF1451_RS05750

4. Hydrolysis of L-alanylglycine, EC 3.4.11.23
   L-alanylglycine + Water ⇌ L-alanine + Glycine  (cytoplasm)
   Genes: HMPREF1451_RS05460 or WP_001954173.1 or HMPREF1451_RS05750

5. Hydrolysis of L-alanyl-L-histidine, EC 3.4.11.23
   L-alanyl-L-histidine + Water ⇌ L-alanine + L-histidine  (cytoplasm)
   Genes: WP_001954173.1 or HMPREF1451_RS05460 or HMPREF1451_RS05750

6. Hydrolysis of L-alanyl-L-leucine, EC 3.4.11.23
   L-alanyl-L-leucine + Water ⇌ L-alanine + L-leucine  (cytoplasm)
   Genes: WP_001954173.1 or HMPREF1451_RS05460 or HMPREF1451_RS05750

7. Hydrolysis of L-alanyl-L-threonine, EC 3.4.11.23
   L-alanyl-L-threonine + Water ⇌ L-alanine + L-threonine  (cytoplasm)
   Genes: HMPREF1451_RS05460 or WP_001954173.1 or HMPREF1451_RS05750

8. Hydrolysis of L-methionyl-L-alanine, EC 3.4.11.23
   Water + L-methionyl-L-alanine ⇌ L-alanine + L-methionine  (cytoplasm)
   Genes: HMPREF1451_RS05460 or WP_001954173.1 or HMPREF1451_RS05750

9. Hydrolysis of Glycyl-L-methionine, EC 3.4.11.23
   Glycyl-L-methionine + Water ⇌ Glycine + L-methionine  (cytoplasm)
   Genes: WP_001954173.1 or HMPREF1451_RS05460 or HMPREF1451_RS05750

10. Hydrolysis of Glycyl-L-asparagine, EC 3.4.11.23
   Glycyl-L-asparagine + Water ⇌ L-asparagine + Glycine  (cytoplasm)
   Genes: WP_001954173.1 or HMPREF1451_RS05460 or HMPREF1451_RS05750

11. Hydrolysis of Glycyl-L-aspartate, EC 3.4.11.23
   Glycyl-L-aspartate + Water ⇌ L-aspartate + Glycine  (cytoplasm)
   Genes: WP_001954173.1 or HMPREF1451_RS05460 or HMPREF1451_RS05750

12. Hydrolysis of Glycyl-L-glutamine, EC 3.4.11.23
   Glycyl-L-glutamine + Water ⇌ L-glutamine + Glycine  (cytoplasm)
   Genes: WP_001954173.1 or HMPREF1451_RS05460 or HMPREF1451_RS05750

13. Hydrolysis of Glycyl-L-glutamate, EC 3.4.11.23
   Glycyl-L-glutamate + Water ⇌ L-glutamate + Glycine  (cytoplasm)
   Genes: WP_001954173.1 or HMPREF1451_RS05460 or HMPREF1451_RS05750

14. Hydrolysis of Glycylleucine, EC 3.4.11.2
   Glycylleucine + Water ⇌ Glycine + L-leucine  (cytoplasm)
   Genes: WP_001954173.1 or HMPREF1451_RS05460 or HMPREF1451_RS05750

15. Hydrolysis of Glycylphenylalanine, EC 3.4.11.2
   Glycylphenylalanine + Water ⇌ Glycine + L-phenylalanine  (cytoplasm)
   Genes: WP_001954173.1 or HMPREF1451_RS05460 or HMPREF1451_RS05750

16. Hydrolysis of Prolylglycine, EC 3.4.13.18
   Glycylproline + Water ⇌ Glycine + L-proline  (cytoplasm)
   Genes: HMPREF1451_RS05460 or WP_001954173.1 or HMPREF1451_RS05750

17. Hydrolysis of Glycyl-L-tyrosine, EC 3.4.11.23
   Glycyl-L-tyrosine + Water ⇌ Glycine + L-tyrosine  (cytoplasm)
   Genes: HMPREF1451_RS05460 or WP_001954173.1 or HMPREF1451_RS05750

18. Gly-Cys aminopeptidase
   Gly-Cys + Water → L-cysteine + Glycine  (cytoplasm)
   Genes: HMPREF1451_RS05460 or WP_001954173.1 or HMPREF1451_RS05750